Pathway: Nicotinate and nicotinamide metabolism - Polaromonas sp. Pch-P
KEGG pathway poo00760
Organism: Polaromonas sp. Pch-P (Prokaryotes > Bacteria > Betaproteobacteria > Polaromonas)
Derived from the reference map by orthology, which does not show that the pathway is active here.
Class: Metabolism > Metabolism of cofactors and vitamins

## NAD biosynthesis, aspartate => quinolinate => NAD (module M00115, complete in this genome)
Step 1: L-Aspartate => Iminoaspartate. L-Aspartate + Oxygen <=> Iminoaspartate + Hydrogen peroxide (R00481, EC 1.4.3.16). Catalysed by L-aspartate oxidase: nadB (F7R28_19740). Alternatively: L-Aspartate + NAD+ <=> Iminoaspartate + NADH + H+ (R07410, EC 1.4.1.21). Catalysed by aspartate dehydrogenase: F7R28_08075. Alternatively: L-Aspartate + NADP+ <=> Iminoaspartate + NADPH + H+ (R07407, EC 1.4.1.21). Catalysed by aspartate dehydrogenase: F7R28_08075.
Step 2: Iminoaspartate => Quinolinate. Quinolinate + 2 H2O + Orthophosphate <=> Iminoaspartate + Glycerone phosphate (R04292, EC 2.5.1.72). Catalysed by quinolinate synthase: nadA (F7R28_19750).
Step 3: Quinolinate => Nicotinate D-ribonucleotide. Nicotinate D-ribonucleotide + Diphosphate + CO2 <=> Quinolinate + 5-Phospho-alpha-D-ribose 1-diphosphate (R03348, EC 2.4.2.19). Catalysed by nicotinate-nucleotide pyrophosphorylase (carboxylating): nadC (F7R28_19755).
Step 4: Nicotinate D-ribonucleotide <=> Deamino-NAD+. ATP + Nicotinate D-ribonucleotide <=> Diphosphate + Deamino-NAD+ (R03005, EC 2.7.7.1, 2.7.7.18). Catalysed by nicotinate-nucleotide adenylyltransferase: nadD (F7R28_13290); bifunctional NMN adenylyltransferase/nudix hydrolase: F7R28_16050.
Step 5: Deamino-NAD+ => NAD+. ATP + Deamino-NAD+ + L-Glutamine + H2O <=> AMP + Diphosphate + NAD+ + L-Glutamate (R00257, EC 6.3.5.1). Catalysed by NAD+ synthase (glutamine-hydrolysing): F7R28_14860, F7R28_16045.

## Further reactions
Succinate semialdehyde => Succinate. Succinate semialdehyde + NAD+ + H2O <=> Succinate + NADH + H+ (R00713, EC 1.2.1.16). Catalysed by succinate-semialdehyde dehydrogenase / glutarate-semialdehyde dehydrogenase: F7R28_10225.
Succinate semialdehyde => Succinate. Succinate semialdehyde + NADP+ + H2O <=> Succinate + NADPH + H+ (R00714, EC 1.2.1.16, 1.2.1.79). Catalysed by succinate-semialdehyde dehydrogenase / glutarate-semialdehyde dehydrogenase: F7R28_10225.
Nicotinate D-ribonucleotide <=> Nicotinate. Nicotinate D-ribonucleotide + Diphosphate + ADP + Orthophosphate <=> Nicotinate + 5-Phospho-alpha-D-ribose 1-diphosphate + ATP + H2O + H+ (R01724, EC 6.3.4.21). Catalysed by nicotinate phosphoribosyltransferase: pncB (F7R28_15915), pncB (F7R28_16040).
Nicotinate D-ribonucleotide => Nicotinate D-ribonucleoside. Nicotinate D-ribonucleotide + H2O <=> Nicotinate D-ribonucleoside + Orthophosphate (R03346, EC 3.1.3.5). Catalysed by 5'-nucleotidase: F7R28_07430, F7R28_20610; 5'/3'-nucleotidase: surE (F7R28_15815).
Nicotinamide D-ribonucleotide <=> NAD+. ATP + Nicotinamide D-ribonucleotide <=> Diphosphate + NAD+ (R00137, EC 2.7.7.1, 2.7.7.18). Catalysed by nicotinate-nucleotide adenylyltransferase: nadD; bifunctional NMN adenylyltransferase/nudix hydrolase: F7R28_16050.
NAD+ => NADP+. ATP + NAD+ <=> ADP + NADP+ (R00104, EC 2.7.1.23). Catalysed by NAD+ kinase: F7R28_07350.
NAD+ <=> NADP+. NADPH + NAD+ + H+ <=> NADP+ + NADH + H+ (R13176, EC 7.1.1.1). Catalysed by proton-translocating NAD(P)+ transhydrogenase subunit alpha: F7R28_05695, F7R28_05700; proton-translocating NAD(P)+ transhydrogenase subunit beta: F7R28_05705.
Nicotinamide D-ribonucleotide => Nicotinate D-ribonucleotide. Nicotinamide D-ribonucleotide + H2O <=> Nicotinate D-ribonucleotide + Ammonia (R02322, EC 3.5.1.42). Catalysed by nicotinamide-nucleotide amidase: F7R28_00990.
Nicotinamide D-ribonucleotide => Nicotinamide-beta-riboside. Nicotinamide D-ribonucleotide + H2O <=> Nicotinamide-beta-riboside + Orthophosphate (R02323, EC 3.1.3.5). Catalysed by 5'-nucleotidase: F7R28_07430, F7R28_20610; 5'/3'-nucleotidase: surE.

## Modules complete in this genome
NAD biosynthesis, aspartate => quinolinate => NAD (M00115)
